Nitrogen metabolism in Campylobacter jejuni subsp. jejuni serotype O:6 (strain 81116 / NCTC 11828)
Subsystem of Path2Models BMID000000141953, a genome-scale metabolic model of Campylobacter jejuni subsp. jejuni serotype O:6 (strain 81116 / NCTC 11828). It holds 17 reactions and 11 genes.
The model assigns no subsystems; reactions are grouped by the KEGG pathway of their KEGG reaction, so a group may be only a fragment of its pathway. Arrows are two-way because the pipeline did not curate directions.

1. L-Glutamate:ammonia ligase (ADP-forming), EC 6.3.1.2
   H(+) + L-glutamine zwitterion + ADP + phosphate <-> NH4(+) + ATP + L-glutamate  (intracellular)
   Genes: C8J_0666

2. L-Glutamate:NADP+ oxidoreductase (transaminating), EC 1.4.1.13
   H(+) + 2-oxoglutarate + L-glutamine zwitterion + NADPH <-> NADP(+) + 2 L-glutamate  (intracellular)
   Genes: C8J_0007 or C8J_0008 or C8J_0713

3. L-glutamate:NAD+ oxidoreductase (transaminating), EC 1.4.1.14
   H(+) + NADH(2-) + 2-oxoglutarate + L-glutamine zwitterion <-> NAD(+) + 2 L-glutamate  (intracellular)
   Genes: C8J_0007 or C8J_0008 or C8J_0713

4. L-glutamate:NAD+ oxidoreductase (deaminating), EC 1.4.1.2, 1.4.1.3, 1.4.1.4
   H2O + NAD(+) + L-glutamate <-> H(+) + NADH(2-) + NH4(+) + 2-oxoglutarate  (intracellular)
   Genes: C8J_0007 or C8J_0008 or C8J_0713

5. L-Glutamate:NADP+ oxidoreductase (deaminating), EC 1.4.1.13, 1.4.1.2, 1.4.1.3, 1.4.1.4
   H2O + NADP(+) + L-glutamate <-> H(+) + NH4(+) + 2-oxoglutarate + NADPH  (intracellular)
   Genes: C8J_0007 or C8J_0008 or C8J_0713

6. ammonia:ferricytochrome-c oxidoreductase, EC 1.7.2.2
   6 H(+) + nitrite + 6 ferrocytochrome c <-> NH4(+) + 2 H2O + 6 ferricytochrome c  (intracellular)
   Genes: C8J_1275 or C8J_1276

7. Reduced flavodoxin:dinitrogen oxidoreductase (ATP-hydrolysing), EC 1.19.6.1
   H2O + ATP + 6 a reduced flavodoxin + dinitrogen <-> 2 NH4(+) + 6 an oxidized flavodoxin + ADP + phosphate  (intracellular)
   Genes: C8J_1300

8. reduced ferredoxin:dinitrogen oxidoreductase (ATP-hydrolysing), EC 1.18.6.1
   8 H(+) + 8 reduced ferredoxin + 16 H2O + 16 ATP + dinitrogen <-> 2 NH4(+) + 8 oxidized ferredoxin + 16 ADP + 16 phosphate + H2  (intracellular)
   Genes: C8J_1300

9. nitrite:ferredoxin oxidoreductase, EC 1.7.7.2
   nitrite + 2 oxidized ferredoxin + H2O <-> 2 reduced ferredoxin + nitrate  (intracellular)
   Genes: C8J_0731 or C8J_0734

10. Ammonia:ferredoxin oxidoreductase, EC 1.7.7.1
   7 H(+) + nitrite + 6 reduced ferredoxin <-> NH4(+) + 6 oxidized ferredoxin + 2 H2O  (intracellular)
   Genes: C8J_1275 or C8J_1276

11. NIRBD-RXN.c, EC 1.6.6.-, 1.7.1.4
   5 H(+) + 3 NADH(2-) + nitrite <-> NH4(+) + 2 H2O + 3 NAD(+)  (intracellular)
   Genes: C8J_1275 or C8J_1276

12. nitrite:NAD+ oxidoreductase, EC 1.17.3.2, 1.7.1.1, 1.7.1.2
   H(+) + NADH(2-) + nitrate <-> nitrite + H2O + NAD(+)  (intracellular)
   Genes: C8J_0731 or C8J_0734

13. nitrite:acceptor oxidoreductase, EC 1.7.99.4
   nitrite + H2O + an oxidized electron acceptor <-> nitrate + AH2  (intracellular)
   Genes: C8J_0731 or C8J_0734

14. nitrite:NADP+ oxidoreductase, EC 1.7.1.1, 1.7.1.2, 1.7.1.3
   H(+) + nitrate + NADPH <-> nitrite + H2O + NADP(+)  (intracellular)
   Genes: C8J_0731 or C8J_0734

15. Nitrite reductase (NAD(P)H), EC 1.7.1.4
   5 H(+) + nitrite + 3 NADPH <-> NH4(+) + 2 H2O + 3 NADP(+)  (intracellular)
   Genes: C8J_1275 or C8J_1276

16. ethylnitronate:oxygen 2-oxidoreductase (nitrite-forming), EC 1.13.12.16
   H(+) + nitrite + H2O + flavin mononucleotide + acetaldehyde <-> FMNH2 + nitroethane + dioxygen  (intracellular)
   Genes: C8J_1214

17. carbonate hydro-lyase (carbon-dioxide-forming), EC 1.6.5.4, 4.2.1.1
   H(+) + bicarbonate <-> CO(2) + H2O  (intracellular)
   Genes: C8J_0215

Genes: C8J_0007, C8J_0008, C8J_0713, C8J_0666, C8J_0731, C8J_0734, C8J_1214, C8J_1275, C8J_1276, C8J_0215, C8J_1300